One subsystem of Prokaryote_Universal (emmamglass/reconstructor), a genome-scale metabolic model of an organism or community that the file does not name: 4778 reactions (part 3 of 19).
The model file names no subsystems; reactions are grouped by the subsystem or pathway that their identifiers have in BiGG, VMH, KEGG or MetaCyc, so a group may be only a fragment of its pathway.

545. putrescine transport in via proton antiport, irreversible
   H+ [extracellular] + Putrescine [extracellular] <-> H+ [cytosol] + Putrescine [cytosol]

546. putrescine excretion (cytosol to extracellular)
   Putrescine [extracellular] <-> Putrescine [cytosol]

547. putrescine excretion
   Putrescine [extracellular] <-> Putrescine [cytosol]

548. putrecine:proton antiporter (reversible)
   H+ [extracellular] + Putrescine [extracellular] <-> H+ [cytosol] + Putrescine [cytosol]

549. Putrescine transport in via proton symport
   H+ [extracellular] + Putrescine [extracellular] <-> H+ [cytosol] + Putrescine [cytosol]

550. Na+ Glutamine symporter
   L-Glutamine [extracellular] + Na+ [extracellular] <-> L-Glutamine [cytosol] + Na+ [cytosol]

551. L-glutamine transport via diffusion (extracellular to periplasm)
   L-Glutamine [extracellular] <-> L-Glutamine [cytosol]

552. Trans-Rxnbwi-115637.Ce.Maizeexp.Gln_Gln
   L-Glutamine [extracellular] + H+ [extracellular] <-> L-Glutamine [cytosol] + H+ [cytosol]

553. glutamine nuclear transport via proton symport
   L-Glutamine [extracellular] + H+ [extracellular] <-> L-Glutamine [cytosol] + H+ [cytosol]

554. Trans-Rxnbwi-115362.Ce.Maizeexp.Gln_Gln
   L-Glutamine [extracellular] <-> L-Glutamine [cytosol]

555. L-glutamine transport in via proton antiport (vacuolar)
   L-Glutamine [extracellular] + H+ [extracellular] <-> L-Glutamine [cytosol] + H+ [cytosol]

556. L-glutamine transport out via proton symport, vacuolar
   L-Glutamine [extracellular] + H+ [extracellular] <-> L-Glutamine [cytosol] + H+ [cytosol]

557. EX_gln_L_e
   L-Glutamine [extracellular] <-> L-Glutamine [cytosol]

558. EX_gln_L_e
   L-Glutamine [extracellular] <-> L-Glutamine [cytosol]

559. EX_gln_L_e
   L-Glutamine [extracellular] <-> L-Glutamine [cytosol]

560. General amino acid permease AGP1
   L-Glutamine [extracellular] + H+ [extracellular] <-> L-Glutamine [cytosol] + H+ [cytosol]

561. General amino acid permease AGP1
   L-Glutamine [extracellular] + H+ [extracellular] <-> L-Glutamine [cytosol] + H+ [cytosol]

562. agmatine transport via diffusion (extracellular to periplasm)
   Agmatine [extracellular] <-> Agmatine [cytosol]

563. Agmatine transport via proton antiport
   2 H+ [extracellular] + Agmatine [extracellular] <-> 2 H+ [cytosol] + Agmatine [cytosol]

564. agmatine transport via diffusion
   Agmatine [extracellular] <-> Agmatine [cytosol]

565. Atp Phosphohydrolase (Polar-Amino-Acid-Importing), EC 3.6.3.21, 7.4.2.1
   H2O [extracellular] + ATP [cytosol] + L-Glutamine [extracellular] -> ADP [cytosol] + Phosphate [cytosol] + L-Glutamine [cytosol] + H+ [cytosol]

566. Ornithine Transport Via Abc System, EC 3.6.3.21
   H2O [extracellular] + ATP [cytosol] + Ornithine [extracellular] -> ADP [cytosol] + Phosphate [cytosol] + Ornithine [cytosol] + H+ [cytosol]

567. Urea-ABC transport
   H2O [extracellular] + ATP [cytosol] + Urea [extracellular] -> ADP [cytosol] + Phosphate [cytosol] + H+ [cytosol] + Urea [cytosol]

568. Trans-Rxn4Lz-7041.Ce
   Urea [extracellular] <-> Urea [cytosol]

569. Urea transport via diffusion (extracellular to periplasm)
   Urea [extracellular] <-> Urea [cytosol]

570. Trans-Rxn0-460.Cp
   Urea [extracellular] <-> Urea [cytosol]

571. Urea Active Transporter
   2 H+ [extracellular] + Urea [extracellular] <-> 2 H+ [cytosol] + Urea [cytosol]

572. Urea Active Transporter, Extracellular
   Urea [extracellular] + Na+ [extracellular] <-> Urea [cytosol] + Na+ [cytosol]

573. Urea active transporter
   Urea [extracellular] + Na+ [extracellular] <-> Urea [cytosol] + Na+ [cytosol]

574. Atp Phosphohydrolase (Glycerol-3-Phosphate-Importing), EC 3.6.3.20, 7.6.2.j
   H2O [extracellular] + ATP [cytosol] + Glycerol-3-phosphate [extracellular] -> ADP [cytosol] + Phosphate [cytosol] + H+ [cytosol] + Glycerol-3-phosphate [cytosol]

575. Trans-Rxnbwi-115531.Ce
   H+ [extracellular] + Glycerol-3-phosphate [extracellular] <-> H+ [cytosol] + Glycerol-3-phosphate [cytosol]

576. Glycerol-3-phosphate : phosphate antiporter (periplasm)
   Phosphate [extracellular] + Glycerol-3-phosphate [extracellular] <-> Phosphate [cytosol] + Glycerol-3-phosphate [cytosol]

577. Glycerol-3-phosphate transport via diffusion (extracellular to periplasm)
   Glycerol-3-phosphate [extracellular] <-> Glycerol-3-phosphate [cytosol]

578. glycerol-3-phosphate shuttle
   Glycerol-3-phosphate [extracellular] <-> Glycerol-3-phosphate [cytosol]

579. Glycerol-3-phosphate : phosphate antiporter
   Phosphate [extracellular] + Glycerol-3-phosphate [extracellular] <-> Phosphate [cytosol] + Glycerol-3-phosphate [cytosol]

580. glycerol-3-phosphatase transporter
   Glycerol-3-phosphate [extracellular] <-> Glycerol-3-phosphate [cytosol]

581. Glycerol-3-phosphate transport via diffusion
   Glycerol-3-phosphate [extracellular] <-> Glycerol-3-phosphate [cytosol]

582. Choline Transport Via Abc System
   H2O [extracellular] + ATP [cytosol] + Choline [extracellular] -> ADP [cytosol] + Phosphate [cytosol] + H+ [cytosol] + Choline [cytosol]

583. choline transport via proton symport (periplasm)
   H+ [extracellular] + Choline [extracellular] <-> H+ [cytosol] + Choline [cytosol]

584. Choline Transport Protein
   H+ [extracellular] + Choline [extracellular] <-> H+ [cytosol] + Choline [cytosol]

585. transport of choline [extraorganism-cytosol](secondary symport)
   H+ [extracellular] + Choline [extracellular] <-> H+ [cytosol] + Choline [cytosol]

586. ACH1-RXN.ce
   Choline [extracellular] + Na+ [extracellular] <-> Choline [cytosol] + Na+ [cytosol]

587. choline:proton antiport
   H+ [extracellular] + Choline [extracellular] <-> H+ [cytosol] + Choline [cytosol]

588. Monosaccharide-Transporting Atpase, EC 3.6.3.17
   H2O [extracellular] + ATP [cytosol] + D-Ribose [extracellular] -> ADP [cytosol] + Phosphate [cytosol] + H+ [cytosol] + D-Ribose [cytosol]

589. ribose transport via diffusion (extracellular to periplasm)
   D-Ribose [extracellular] <-> D-Ribose [cytosol]

590. Trans-Rxnavi-26524.Ce.Brachyexp.Cpd-10330_Cpd-10330
   H+ [extracellular] + D-Ribose [extracellular] <-> H+ [cytosol] + D-Ribose [cytosol]

591. ribose ABC transporter permease protein
   H+ [extracellular] + Ribose [extracellular] <-> H+ [cytosol] + D-Ribose [cytosol]

592. Trans-Rxnavi-12507.Ce.Brachyexp.Cpd-10330_Cpd-10330
   D-Ribose [extracellular] <-> D-Ribose [cytosol]

593. TRANS-RXNAVI-12507
   D-Ribose [extracellular] <-> D-Ribose [cytosol]

594. Nonpolar-Amino-Acid-Transporting Atpase, EC 3.6.3.22
   H2O [extracellular] + ATP [cytosol] + L-Leucine [extracellular] -> ADP [cytosol] + Phosphate [cytosol] + H+ [cytosol] + L-Leucine [cytosol]

595. L-Leucine Transport In Via Sodium Symport
   L-Leucine [extracellular] + Na+ [extracellular] <-> L-Leucine [cytosol] + Na+ [cytosol]

596. Trans-Rxnbwi-115637.Ce.Maizeexp.Leu_Leu
   H+ [extracellular] + L-Leucine [extracellular] <-> H+ [cytosol] + L-Leucine [cytosol]

597. L-leucine reversible transport via proton symport (periplasm)
   H+ [extracellular] + L-Leucine [extracellular] <-> H+ [cytosol] + L-Leucine [cytosol]

598. L-leucine transport via diffusion (extracellular to periplasm)
   L-Leucine [extracellular] <-> L-Leucine [cytosol]

599. EX_leu_L_e
   L-Leucine [extracellular] <-> L-Leucine [cytosol]

600. branched chain amino acid permease
   H+ [extracellular] + Leucine [extracellular] <-> H+ [cytosol] + L-Leucine [cytosol]

601. L-leucine transport in via proton antiport (vacuolar)
   H+ [extracellular] + L-Leucine [extracellular] <-> H+ [cytosol] + L-Leucine [cytosol]

602. L-leucine transport out via proton symport, vacuolar
   H+ [extracellular] + L-Leucine [extracellular] <-> H+ [cytosol] + L-Leucine [cytosol]

603. Branched-chain amino acid:Na+ symporter (Leucine)
   L-Leucine [extracellular] + Na+ [extracellular] <-> L-Leucine [cytosol] + Na+ [cytosol]

604. Trans-Rxn0-270.Cp
   H+ [extracellular] + L-Leucine [extracellular] <-> H+ [cytosol] + L-Leucine [cytosol]

605. EX_leu_L_e
   L-Leucine [extracellular] <-> L-Leucine [cytosol]

606. EX_leu_L_e
   L-Leucine [extracellular] <-> L-Leucine [cytosol]

607. Branched chain amino acid:H+ symporter (Leucine)
   H+ [extracellular] + L-Leucine [extracellular] <-> H+ [cytosol] + L-Leucine [cytosol]

608. Branched chain amino acid:H+ symporter (Leucine)
   H+ [extracellular] + L-Leucine [extracellular] <-> H+ [cytosol] + L-Leucine [cytosol]

609. Cotransport of L-leucine and H+
   2 H+ [extracellular] + 2 L-Leucine [extracellular] <-> 2 H+ [cytosol] + 2 L-Leucine [cytosol]

610. D-Galactose Transport Via Abc System
   H2O [extracellular] + ATP [cytosol] + Galactose [extracellular] -> ADP [cytosol] + Phosphate [cytosol] + H+ [cytosol] + Galactose [cytosol]

611. D-galactose transport in via proton symport
   H+ [extracellular] + Galactose [extracellular] <-> H+ [cytosol] + Galactose [cytosol]

612. D-galactose transport in via proton symport (periplasm)
   H+ [extracellular] + Galactose [extracellular] <-> H+ [cytosol] + Galactose [cytosol]

613. D-galactose transport via diffusion (extracellular to periplasm)
   Galactose [extracellular] <-> Galactose [cytosol]

614. Galactose Transporter
   Galactose [extracellular] <-> Galactose [cytosol]

615. rxn11099
   H+ [extracellular] + Galactose [extracellular] <-> H+ [cytosol] + Galactose [cytosol]

616. D-galactose transport in via proton symport
   H+ [extracellular] + Galactose [extracellular] <-> H+ [cytosol] + Galactose [cytosol]

617. Putrescine Transport Via Abc System, EC 3.6.3.31
   H2O [extracellular] + ATP [cytosol] + Putrescine [extracellular] -> ADP [cytosol] + Phosphate [cytosol] + H+ [cytosol] + Putrescine [cytosol]

618. Atp Phosphohydrolase (Polar-Amino-Acid-Importing), EC 3.6.3.21
   H2O [extracellular] + ATP [cytosol] + L-Histidine [extracellular] -> ADP [cytosol] + Phosphate [cytosol] + H+ [cytosol] + L-Histidine [cytosol]

619. Trans-Rxnbwi-115637.Ce.Maizeexp.His_His
   H+ [extracellular] + L-Histidine [extracellular] <-> H+ [cytosol] + L-Histidine [cytosol]

620. L-histidine reversible transport via proton symport (periplasm)
   H+ [extracellular] + L-Histidine [extracellular] <-> H+ [cytosol] + L-Histidine [cytosol]

621. L-histidine transport via diffusion (extracellular to periplasm)
   L-Histidine [extracellular] <-> L-Histidine [cytosol]

622. histidine mitochondrial transport via proton symport
   H+ [extracellular] + L-Histidine [extracellular] <-> H+ [cytosol] + L-Histidine [cytosol]

623. Trans-Rxnbwi-115362.Ce.Maizeexp.His_His
   L-Histidine [extracellular] <-> L-Histidine [cytosol]

624. rxn11327
   H+ [extracellular] + Histidine [extracellular] <-> H+ [cytosol] + L-Histidine [cytosol]

625. L-histidine transport in via proton antiport (vacuolar)
   H+ [extracellular] + L-Histidine [extracellular] <-> H+ [cytosol] + L-Histidine [cytosol]

626. EX_his_L_e
   L-Histidine [extracellular] <-> L-Histidine [cytosol]

627. EX_his_L_e
   L-Histidine [extracellular] <-> L-Histidine [cytosol]

628. Amino acid transporter (his-L)
   H+ [extracellular] + L-Histidine [extracellular] <-> H+ [cytosol] + L-Histidine [cytosol]

629. Cotransport of L-histidine and H+
   2 H+ [extracellular] + 2 L-Histidine [extracellular] <-> 2 H+ [cytosol] + 2 L-Histidine [cytosol]

630. Nonpolar-Amino-Acid-Transporting Atpase, EC 3.6.3.22
   H2O [extracellular] + ATP [cytosol] + L-Proline [extracellular] -> ADP [cytosol] + Phosphate [cytosol] + H+ [cytosol] + L-Proline [cytosol]

631. D-Xylose Transport Via Abc System
   H2O [extracellular] + ATP [cytosol] + Xylose [extracellular] -> ADP [cytosol] + Phosphate [cytosol] + H+ [cytosol] + Xylose [cytosol]

632. D-xylose transport in via proton symport
   H+ [extracellular] + Xylose [extracellular] <-> H+ [cytosol] + Xylose [cytosol]

633. D-xylose transport in via proton symport (periplasm)
   H+ [extracellular] + Xylose [extracellular] <-> H+ [cytosol] + Xylose [cytosol]

634. D-xylose transport via diffusion (extracellular to periplasm)
   Xylose [extracellular] <-> Xylose [cytosol]

635. Transport Of D-Xylose, Extracellular
   Xylose [extracellular] <-> Xylose [cytosol]

636. D-xylose reversible transport
   Xylose [extracellular] <-> Xylose [cytosol]

637. D-xylose reversible transport
   Xylose [extracellular] <-> Xylose [cytosol]

638. Nonpolar-Amino-Acid-Transporting Atpase, EC 3.6.3.22
   H2O [extracellular] + ATP [cytosol] + L-Valine [extracellular] -> ADP [cytosol] + Phosphate [cytosol] + H+ [cytosol] + L-Valine [cytosol]

639. L-Valine Transport In Via Sodium Symport
   L-Valine [extracellular] + Na+ [extracellular] <-> L-Valine [cytosol] + Na+ [cytosol]

640. Trans-Rxnbwi-115362.Ce.Maizeexp.Val_Val
   L-Valine [extracellular] <-> L-Valine [cytosol]

641. Trans-Rxnbwi-115637.Ce.Maizeexp.Val_Val
   H+ [extracellular] + L-Valine [extracellular] <-> H+ [cytosol] + L-Valine [cytosol]

642. L-valine reversible transport via proton symport (periplasm)
   H+ [extracellular] + L-Valine [extracellular] <-> H+ [cytosol] + L-Valine [cytosol]

643. L-valine transport via diffusion (extracellular to periplasm)
   L-Valine [extracellular] <-> L-Valine [cytosol]

644. Valine reversible mitochondrial transport via proton symport
   H+ [extracellular] + L-Valine [extracellular] <-> H+ [cytosol] + L-Valine [cytosol]

645. branched chain amino acid permease
   H+ [extracellular] + Valine [extracellular] <-> H+ [cytosol] + L-Valine [cytosol]

646. Branched-chain amino acid:Na+ symporter (Valine)
   L-Valine [extracellular] + Na+ [extracellular] <-> L-Valine [cytosol] + Na+ [cytosol]

647. Trans-Rxn0-269.Cp
   L-Valine [extracellular] <-> L-Valine [cytosol]

648. Branched chain amino acid:H+ symporter (Valine)
   L-Valine [extracellular] <-> L-Valine [cytosol]

649. Branched chain amino acid:H+ symporter (Valine)
   L-Valine [extracellular] <-> L-Valine [cytosol]

650. Amino acid transporter (val-L)
   H+ [extracellular] + L-Valine [extracellular] <-> H+ [cytosol] + L-Valine [cytosol]

651. L-valine:proton antiport
   H+ [extracellular] + L-Valine [extracellular] <-> H+ [cytosol] + L-Valine [cytosol]

652. Atp Phosphohydrolase (Polar-Amino-Acid-Importing), EC 3.6.3.21
   H2O [extracellular] + ATP [cytosol] + L-Threonine [extracellular] -> ADP [cytosol] + Phosphate [cytosol] + H+ [cytosol] + L-Threonine [cytosol]

653. Trans-Rxnbwi-115637.Ce.Maizeexp.Thr_Thr
   H+ [extracellular] + L-Threonine [extracellular] <-> H+ [cytosol] + L-Threonine [cytosol]

654. L-threonine efflux transport via proton antiport (periplasm)
   H+ [extracellular] + L-Threonine [extracellular] <-> H+ [cytosol] + L-Threonine [cytosol]

655. L-threonine reversible transport via proton symport (periplasm)
   H+ [extracellular] + L-Threonine [extracellular] <-> H+ [cytosol] + L-Threonine [cytosol]

656. L-threonine  via sodium symport (periplasm)
   L-Threonine [extracellular] + Na+ [extracellular] <-> L-Threonine [cytosol] + Na+ [cytosol]

657. L-threonine transport via diffusion (extracellular to periplasm)
   L-Threonine [extracellular] <-> L-Threonine [cytosol]

658. threonine mitochondrial transport via proton symport
   H+ [extracellular] + L-Threonine [extracellular] <-> H+ [cytosol] + L-Threonine [cytosol]

659. L-threonine  via sodium symport
   L-Threonine [extracellular] + Na+ [extracellular] <-> L-Threonine [cytosol] + Na+ [cytosol]

660. Trans-Rxnbwi-115362.Ce.Maizeexp.Thr_Thr
   L-Threonine [extracellular] <-> L-Threonine [cytosol]

661. transport of l-threonine [cytosol-extraorganism](secondary antiport)
   H+ [extracellular] + L-Threonine [extracellular] <-> H+ [cytosol] + L-Threonine [cytosol]

662. Transport of L-threonine, mitochondrial
   L-Threonine [extracellular] <-> L-Threonine [cytosol]

663. L-threonine transport out via proton antiport
   H+ [extracellular] + L-Threonine [extracellular] <-> H+ [cytosol] + L-Threonine [cytosol]

664. L-threonine via sodium symport
   L-Threonine [extracellular] + Na+ [extracellular] <-> L-Threonine [cytosol] + Na+ [cytosol]

665. Amino acid transporter (thr-L)
   H+ [extracellular] + L-Threonine [extracellular] <-> H+ [cytosol] + L-Threonine [cytosol]

666. L-threonine via sodium symport
   L-Threonine [extracellular] + Na+ [extracellular] <-> L-Threonine [cytosol] + Na+ [cytosol]

667. Trans-Rxnavi-26732.Ce.Brachyexp.Cpd-3609_Cpd-3609, EC 3.6.3.18, 3.6.3.19, 3.A.1.1.-
   H2O [extracellular] + ATP [cytosol] + Maltose [extracellular] -> ADP [cytosol] + Phosphate [cytosol] + H+ [cytosol] + Maltose [cytosol]

668. maltoseMaltotriose transport via diffusion (extracellular to periplasm) irreversible
   Maltose [extracellular] <-> Maltose [cytosol]

669. Trans-Rxnavi-26524.Ce.Brachyexp.Cpd-3609_Cpd-3609
   H+ [extracellular] + Maltose [extracellular] <-> H+ [cytosol] + Maltose [cytosol]

670. RXN0-1741.ce
   Maltose [extracellular] <-> Maltose [cytosol]

671. Trans-Rxn4Lz-4.Cd
   Maltose [extracellular] <-> Maltose [cytosol]

672. Trans-Rxnavi-26433.Ce.Brachyexp.Cpd-3609_Cpd-3609
   Maltose [extracellular] <-> Maltose [cytosol]

673. Trans-Rxnavi-26524.Ce.Brachyexp.Maltose_Maltose
   H+ [extracellular] + Maltose [extracellular] <-> H+ [cytosol] + Maltose [cytosol]

674. RXN0-1741.ce
   Maltose [extracellular] <-> Maltose [cytosol]

675. RXN0-1741.ce
   Maltose [extracellular] <-> Maltose [cytosol]

676. Nitrate-Transporting Atpase, EC 3.6.3.26, 7.3.2.e
   H2O [extracellular] + ATP [cytosol] + Nitrate [extracellular] -> ADP [cytosol] + Phosphate [cytosol] + H+ [cytosol] + Nitrate [cytosol]

677. nitrate transport in via proton symport
   H+ [extracellular] + Nitrate [extracellular] <-> H+ [cytosol] + Nitrate [cytosol]

678. nitrate transport via diffusion (extracellular to periplasm)
   Nitrate [extracellular] <-> Nitrate [cytosol]

679. Trans-Rxn4Lz-6860.Ce
   Nitrate [extracellular] <-> Nitrate [cytosol]

680. NO3t3
   H+ [extracellular] + Nitrate [extracellular] <-> H+ [cytosol] + Nitrate [cytosol]

681. transport of no3- [extraorganism-cytosol](secondary symport)
   H+ [extracellular] + Nitrate [extracellular] <-> H+ [cytosol] + Nitrate [cytosol]

682. EX_no3_e
   Nitrate [extracellular] <-> Nitrate [cytosol]

683. NO3t3
   H+ [extracellular] + Nitrate [extracellular] <-> H+ [cytosol] + Nitrate [cytosol]

684. Trans-Rxnbwi-115401.Cm.Maizeexp.Nitrate_Nitrate
   Nitrate [extracellular] <-> Nitrate [cytosol]

685. Atp Phosphohydrolase (Taurine-Importing), EC 3.6.3.36, 3.A.1.17.-
   H2O [extracellular] + ATP [cytosol] + Taurine [extracellular] -> ADP [cytosol] + Phosphate [cytosol] + H+ [cytosol] + Taurine [cytosol]

686. taurine transport via diffusion (extracellular to periplasm)
   Taurine [extracellular] <-> Taurine [cytosol]

687. Taurine transport via proton symport
   H+ [extracellular] + Taurine [extracellular] <-> H+ [cytosol] + Taurine [cytosol]

688. taurine transport
   Taurine [extracellular] <-> Taurine [cytosol]

689. L-Arabinose Transport Via Abc System
   H2O [extracellular] + ATP [cytosol] + L-Arabinose [extracellular] -> ADP [cytosol] + Phosphate [cytosol] + H+ [cytosol] + L-Arabinose [cytosol]

690. L-arabinose transport via proton symport
   H+ [extracellular] + L-Arabinose [extracellular] <-> H+ [cytosol] + L-Arabinose [cytosol]

691. L-arabinose transport via proton symport (periplasm)
   H+ [extracellular] + L-Arabinose [extracellular] <-> H+ [cytosol] + L-Arabinose [cytosol]

692. L-arabinose transport via proton antiport (periplasm)
   H+ [extracellular] + L-Arabinose [extracellular] <-> H+ [cytosol] + L-Arabinose [cytosol]

693. L-arabinose transport via diffusion (extracellular to periplasm)
   L-Arabinose [extracellular] <-> L-Arabinose [cytosol]

694. L-arabinoase extracellular transport
   L-Arabinose [extracellular] <-> L-Arabinose [cytosol]

695. Spermidine Transport Via Abc System, EC 3.6.3.31
   H2O [extracellular] + ATP [cytosol] + Spermidine [extracellular] -> ADP [cytosol] + Phosphate [cytosol] + H+ [cytosol] + Spermidine [cytosol]

696. Spermidine Transport In Via Proton Antiport
   H+ [extracellular] + Spermidine [extracellular] <-> H+ [cytosol] + Spermidine [cytosol]

697. spermidine transport via diffusion (extracellular to periplasm)
   Spermidine [extracellular] <-> Spermidine [cytosol]

698. Transport Of Spermidine, Extracellular
   H+ [extracellular] + Spermidine [extracellular] <-> H+ [cytosol] + Spermidine [cytosol]

699. spermidine excretion (cytosol to extracellular)
   Spermidine [extracellular] <-> Spermidine [cytosol]

700. TRANS-RXN0-266.cp
   H+ [extracellular] + Spermidine [extracellular] <-> H+ [cytosol] + Spermidine [cytosol]

701. Transport of spermidine
   H+ [extracellular] + Spermidine [extracellular] <-> H+ [cytosol] + Spermidine [cytosol]

702. TRANS-RXN0-266.cp
   H+ [extracellular] + Spermidine [extracellular] <-> H+ [cytosol] + Spermidine [cytosol]

703. Thiosulfate Transport Via Abc System, EC 3.6.3.25, 7.3.2.d
   H2O [extracellular] + ATP [cytosol] + H2S2O3 [extracellular] -> ADP [cytosol] + Phosphate [cytosol] + H+ [cytosol] + H2S2O3 [cytosol]

704. Thiamine Transport Via Abc System, EC 7.6.2.p
   H2O [extracellular] + ATP [cytosol] + Thiamin [extracellular] -> ADP [cytosol] + Phosphate [cytosol] + H+ [cytosol] + Thiamin [cytosol]

705. Thiamine transport via diffusion (extracellular to periplasm)
   Thiamin [extracellular] <-> Thiamin [cytosol]

706. Thiamine Transporter
   H+ [extracellular] + Thiamin [extracellular] <-> H+ [cytosol] + Thiamin [cytosol]

707. Thiamin Transport (Plasma Membrane)
   Thiamin [extracellular] <-> Thiamin [cytosol]

708. Thiamin Or Thiamin Monophosphate Transport (Plastidal Membrane)
   Thiamin [extracellular] <-> Thiamin [cytosol]

709. D-Aspartate-ABC transport
   H2O [extracellular] + ATP [cytosol] + D-Aspartate [extracellular] -> ADP [cytosol] + Phosphate [cytosol] + H+ [cytosol] + D-Aspartate [cytosol]

710. D-Aspartic Acid Transport Reatcion
   D-Aspartate [extracellular] <-> D-Aspartate [cytosol]

711. D-Aspartate transport via proton symport
   H+ [extracellular] + D-Aspartate [extracellular] <-> H+ [cytosol] + D-Aspartate [cytosol]

712. D-Aspartate transport in/out via proton symport
   H+ [extracellular] + D-Aspartate [extracellular] <-> H+ [cytosol] + D-Aspartate [cytosol]

713. D-Aspartate transport
   D-Aspartate [extracellular] <-> D-Aspartate [cytosol]

714. Nonpolar-Amino-Acid-Transporting Atpase, EC 3.6.3.22
   H2O [extracellular] + ATP [cytosol] + L-Isoleucine [extracellular] -> ADP [cytosol] + Phosphate [cytosol] + H+ [cytosol] + L-Isoleucine [cytosol]

715. L-Isoleucine Transport In Via Sodium Symport
   L-Isoleucine [extracellular] + Na+ [extracellular] <-> L-Isoleucine [cytosol] + Na+ [cytosol]

716. Trans-Rxnbwi-115637.Ce.Maizeexp.Ile_Ile
   H+ [extracellular] + L-Isoleucine [extracellular] <-> H+ [cytosol] + L-Isoleucine [cytosol]

717. L-isoleucine reversible transport via proton symport (periplasm)
   H+ [extracellular] + L-Isoleucine [extracellular] <-> H+ [cytosol] + L-Isoleucine [cytosol]

718. L-isoleucine transport via diffusion (extracellular to periplasm)
   L-Isoleucine [extracellular] <-> L-Isoleucine [cytosol]

719. Trans-Rxnbwi-115362.Ce.Maizeexp.Ile_Ile
   L-Isoleucine [extracellular] <-> L-Isoleucine [cytosol]

720. branched chain amino acid permease
   H+ [extracellular] + Isoleucine [extracellular] <-> H+ [cytosol] + L-Isoleucine [cytosol]

721. L-isoleucine transport in via proton antiport (vacuolar)
   H+ [extracellular] + L-Isoleucine [extracellular] <-> H+ [cytosol] + L-Isoleucine [cytosol]

722. L-isoleucine transport out via proton symport, vacuolar
   H+ [extracellular] + L-Isoleucine [extracellular] <-> H+ [cytosol] + L-Isoleucine [cytosol]

723. Isoleucine transport from mitochondria to cytosol
   L-Isoleucine [extracellular] <-> L-Isoleucine [cytosol]

724. Branched-chain amino acid:Na+ symporter (Isoleucine)
   L-Isoleucine [extracellular] + Na+ [extracellular] <-> L-Isoleucine [cytosol] + Na+ [cytosol]

725. EX_ile_L_e
   L-Isoleucine [extracellular] <-> L-Isoleucine [cytosol]

726. Branched chain amino acid:H+ symporter (Isoleucine)
   H+ [extracellular] + L-Isoleucine [extracellular] <-> H+ [cytosol] + L-Isoleucine [cytosol]

727. Branched chain amino acid:H+ symporter (Isoleucine)
   H+ [extracellular] + L-Isoleucine [extracellular] <-> H+ [cytosol] + L-Isoleucine [cytosol]

728. Carnitine-ABC transport
   H2O [extracellular] + ATP [cytosol] + Carnitine [extracellular] -> ADP [cytosol] + Phosphate [cytosol] + H+ [cytosol] + Carnitine [cytosol]

729. L-carnitine outward transport (H+ antiport)
   H+ [extracellular] + Carnitine [extracellular] <-> H+ [cytosol] + Carnitine [cytosol]

730. L-carnitine/D-carnitine antiporter (periplasm)
   Carnitine [extracellular] + D-Carnitine [extracellular] <-> Carnitine [cytosol] + D-Carnitine [cytosol]

731. L-carnitine transport via diffusion (extracellular to periplasm)
   Carnitine [extracellular] <-> Carnitine [cytosol]

732. General Amino Acid Permease Agp2
   Carnitine [extracellular] <-> Carnitine [cytosol]

733. L-carnitine transport out of mitochondria via diffusion
   Carnitine [extracellular] <-> Carnitine [cytosol]

734. carnitine transport into peroxsiome
   Carnitine [extracellular] <-> Carnitine [cytosol]

735. transport of l-carnitine [extraorganism-cytosol](secondary symport)
   H+ [extracellular] + Carnitine [extracellular] <-> H+ [cytosol] + Carnitine [cytosol]

736. L-Carnitine transport via proton symport
   H+ [extracellular] + Carnitine [extracellular] <-> H+ [cytosol] + Carnitine [cytosol]

737. D-carnitine outward transport (H+ antiport)
   H+ [extracellular] + D-Carnitine [extracellular] <-> H+ [cytosol] + D-Carnitine [cytosol]

738. Glycine Betaine Transport Via Abc System, EC 3.A.1.12.-
   H2O [extracellular] + ATP [cytosol] + BET [extracellular] -> ADP [cytosol] + Phosphate [cytosol] + H+ [cytosol] + BET [cytosol]

739. Glycine Betaine Transport Via Proton Symport, Reversible, EC 2.A.1.6.-
   H+ [extracellular] + BET [extracellular] <-> H+ [cytosol] + BET [cytosol]

740. Glycine betaine transport via proton symport (periplasm), EC 2.A.1.6.-
   H+ [extracellular] + BET [extracellular] <-> H+ [cytosol] + BET [cytosol]

741. Glycine betaine transport via diffusion (extracellular to periplasm)
   BET [extracellular] <-> BET [cytosol]

742. transport of betaine [extraorganism-cytosol](secondary symport)
   H+ [extracellular] + BET [extracellular] <-> H+ [cytosol] + BET [cytosol]

743. Trans-Rxn0-490.Ce
   BET [extracellular] <-> BET [cytosol]

744. glycine betaine:proton antiport
   H+ [extracellular] + BET [extracellular] <-> H+ [cytosol] + BET [cytosol]

745. Tungsten ABC transport
   H2O [extracellular] + ATP [cytosol] + Tungsten [extracellular] <-> ADP [cytosol] + Phosphate [cytosol] + H+ [cytosol] + Tungsten [cytosol]

746. D-Methionine Transport Via Abc System, EC 7.4.2.j
   H2O [extracellular] + ATP [cytosol] + D-Methionine [extracellular] -> ADP [cytosol] + Phosphate [cytosol] + H+ [cytosol] + D-Methionine [cytosol]

747. D-methionine transport via diffusion (extracellular to periplasm)
   D-Methionine [extracellular] <-> D-Methionine [cytosol]

748. D-Methionine transport via proton symport
   H+ [extracellular] + D-Methionine [extracellular] <-> H+ [cytosol] + D-Methionine [cytosol]

749. Choline ABC transport
   H2O [extracellular] + ATP [cytosol] + Choline sulfate [extracellular] -> ADP [cytosol] + Phosphate [cytosol] + H+ [cytosol] + Choline sulfate [cytosol]

750. Choline sulfate transport difusion
   Choline sulfate [extracellular] <-> Choline sulfate [cytosol]

751. Monosaccharide-Transporting Atpase, EC 3.6.3.17, 7.5.2.i
   H2O [extracellular] + ATP [cytosol] + D-Allose [extracellular] -> ADP [cytosol] + Phosphate [cytosol] + H+ [cytosol] + D-Allose [cytosol]

752. Allose transport via diffusion (extracellular to periplasm)
   D-Allose [extracellular] <-> D-Allose [cytosol]

753. Trans-Rxnavi-26524.Ce.Brachyexp.Allose_Allose
   H+ [extracellular] + D-Allose [extracellular] <-> H+ [cytosol] + D-Allose [cytosol]

754. Trans-Rxnavi-26433.Ce.Brachyexp.Allose_Allose
   D-Allose [extracellular] <-> D-Allose [cytosol]

755. Vitamin ABC transport
   H2O [extracellular] + ATP [cytosol] + Vitamin B12 [extracellular] <-> ADP [cytosol] + Phosphate [cytosol] + H+ [cytosol] + Vitamin B12 [cytosol]

756. Ferrichrome Transport Via Abc System
   H2O [extracellular] + ATP [cytosol] + Ferrichrome [extracellular] -> ADP [cytosol] + Phosphate [cytosol] + H+ [cytosol] + Ferrichrome [cytosol]

757. ferrichrome transport via ton system (extracellular)
   H+ [extracellular] + Ferrichrome [extracellular] <-> H+ [cytosol] + Ferrichrome [cytosol]

758. RXN0-1701.cp
   Ferrichrome [extracellular] <-> Ferrichrome [cytosol]

759. RXN0-1701.cp
   Ferrichrome [extracellular] <-> Ferrichrome [cytosol]

760. Fe(III)dicitrate-ABC transport, EC 3.6.3.34, 7.2.2.r
   H2O [extracellular] + ATP [cytosol] + Fe(III)dicitrate [extracellular] <-> ADP [cytosol] + Phosphate [cytosol] + H+ [cytosol] + Fe(III)dicitrate [cytosol]

761. ferric-dicitrate transport via ton system (extracellular)
   H+ [extracellular] + Fe(III)dicitrate [extracellular] <-> H+ [cytosol] + Fe(III)dicitrate [cytosol]

762. ABC-9-RXN.cp, EC 3.6.3.34, 7.2.2.r
   H2O [extracellular] + ATP [cytosol] + Fe(III)dicitrate [extracellular] <-> ADP [cytosol] + Phosphate [cytosol] + H+ [cytosol] + Fe(III)dicitrate [cytosol]

763. RXN0-1684.ce
   Fe(III)dicitrate [extracellular] <-> Fe(III)dicitrate [cytosol]

764. RXN0-1684.ce
   Fe(III)dicitrate [extracellular] <-> Fe(III)dicitrate [cytosol]

765. Fe-enterobactin-ABC transport
   H2O [extracellular] + ATP [cytosol] + Fe-enterochlin [extracellular] -> ADP [cytosol] + Phosphate [cytosol] + H+ [cytosol] + Fe-enterochlin [cytosol]

766. Fe-enterobactin transport via ton system (extracellular)
   H+ [extracellular] + Fe-enterochlin [extracellular] <-> H+ [cytosol] + Fe-enterochlin [cytosol]

767. Alkylphosphonate ABC transport
   H2O [extracellular] + ATP [cytosol] + Alkylphosphonate [extracellular] <-> ADP [cytosol] + Phosphate [cytosol] + H+ [cytosol] + Alkylphosphonate [cytosol]

768. Crotono-betaine ABC transport
   H2O [extracellular] + ATP [cytosol] + crotonobetaine [extracellular] -> ADP [cytosol] + Phosphate [cytosol] + H+ [cytosol] + crotonobetaine [cytosol]

769. cronobetaine outward transport (H+ antiport)
   H+ [extracellular] + crotonobetaine [extracellular] <-> H+ [cytosol] + crotonobetaine [cytosol]

770. Butyro-betaine ABC transport
   H2O [extracellular] + ATP [cytosol] + Butyro-betaine [extracellular] -> ADP [cytosol] + Phosphate [cytosol] + H+ [cytosol] + Butyro-betaine [cytosol]

771. 2-(beta-D-Glucosyl)-sn-glycerol ABC transport
   H2O [extracellular] + ATP [cytosol] + 2-(beta-D-Glucosyl)-sn-glycerol [extracellular] -> ADP [cytosol] + Phosphate [cytosol] + H+ [cytosol] + 2-(beta-D-Glucosyl)-sn-glycerol [cytosol]

772. Atp Phosphohydrolase (Ferric-Ion-Transporting), EC 3.6.3.30, 7.2.2.e
   H2O [extracellular] + ATP [cytosol] + fe3 [extracellular] -> ADP [cytosol] + Phosphate [cytosol] + H+ [cytosol] + fe3 [cytosol]

773. Glutamine-ABC transport
   H2O [extracellular] + ATP [cytosol] + Glutamine [extracellular] -> ADP [cytosol] + Phosphate [cytosol] + H+ [cytosol] + Glutamine [cytosol]

774. Uracil Permease, EC 2.A.40.-.-
   H+ [extracellular] + Uracil [extracellular] <-> H+ [cytosol] + Uracil [cytosol]

775. uracil transport in via proton symport (periplasm), EC 2.A.40.-.-
   H+ [extracellular] + Uracil [extracellular] <-> H+ [cytosol] + Uracil [cytosol]

776. uracil transport via diffusion (extracellular to periplasm)
   Uracil [extracellular] <-> Uracil [cytosol]

777. Uracil Secretion
   Uracil [extracellular] <-> Uracil [cytosol]

778. transport of uracil [extraorganism-cytosol](secondary symport)
   H+ [extracellular] + Uracil [extracellular] <-> H+ [cytosol] + Uracil [cytosol]

779. Transport Of Cytidine, Extracellular
   H+ [extracellular] + Cytidine [extracellular] <-> H+ [cytosol] + Cytidine [cytosol]

780. cytidine transport in via proton symport (periplasm)
   H+ [extracellular] + Cytidine [extracellular] <-> H+ [cytosol] + Cytidine [cytosol]

781. cytidine transport via diffusion (extracellular to periplasm)
   Cytidine [extracellular] <-> Cytidine [cytosol]

782. cytidine transport in via sodium symport
   Cytidine [extracellular] + Na+ [extracellular] <-> Cytidine [cytosol] + Na+ [cytosol]

783. Trans-Rxnavi-26458.Ce.Brachyexp.Cytidine_Cytidine
   Cytidine [extracellular] <-> Cytidine [cytosol]

784. transport of cytidine [extraorganism-cytosol](secondary symport)
   H+ [extracellular] + Cytidine [extracellular] <-> H+ [cytosol] + Cytidine [cytosol]

785. L-cystine transport via proton symport (vacuolar)
   Cytidine [extracellular] <-> Cytidine [cytosol]

786. Uridine Permease
   H+ [extracellular] + Uridine [extracellular] <-> H+ [cytosol] + Uridine [cytosol]

787. uridine transport in via proton symport (periplasm)
   H+ [extracellular] + Uridine [extracellular] <-> H+ [cytosol] + Uridine [cytosol]

788. uridine transport via diffusion (extracellular to periplasm)
   Uridine [extracellular] <-> Uridine [cytosol]

789. uridine transport in via sodium symport
   Uridine [extracellular] + Na+ [extracellular] <-> Uridine [cytosol] + Na+ [cytosol]

790. Trans-Rxnavi-26458.Ce.Brachyexp.Uridine_Uridine
   Uridine [extracellular] <-> Uridine [cytosol]

791. transport of uridine [extraorganism-cytosol](secondary symport)
   H+ [extracellular] + Uridine [extracellular] <-> H+ [cytosol] + Uridine [cytosol]

792. EX_uri_e
   Uridine [extracellular] <-> Uridine [cytosol]

793. Transport Of Thymidine, Extracellular
   H+ [extracellular] + Thymidine [extracellular] <-> H+ [cytosol] + Thymidine [cytosol]

794. thymidine transport in via proton symport (periplasm)
   H+ [extracellular] + Thymidine [extracellular] <-> H+ [cytosol] + Thymidine [cytosol]

795. thymidine transport via diffusion (extracellular to periplasm)
   Thymidine [extracellular] <-> Thymidine [cytosol]

796. thymidine transport in via sodium symport
   Thymidine [extracellular] + Na+ [extracellular] <-> Thymidine [cytosol] + Na+ [cytosol]

797. Trans-Rxnavi-26458.Ce.Brachyexp.Thymidine_Thymidine
   Thymidine [extracellular] <-> Thymidine [cytosol]

798. transport of thymidine [extraorganism-cytosol](secondary symport)
   H+ [extracellular] + Thymidine [extracellular] <-> H+ [cytosol] + Thymidine [cytosol]

799. Trans-Rxnbwi-115572.Ce.Maizeexp.Hypoxanthine_Hypoxanthine
   H+ [extracellular] + HYXN [extracellular] <-> H+ [cytosol] + HYXN [cytosol]

800. Hypoxanthine transport via diffusion (extracellular to periplasm)
   HYXN [extracellular] <-> HYXN [cytosol]

801. Hypoxanthine transport (periplasm)
   HYXN [extracellular] <-> HYXN [cytosol]

802. Hypoxanthine transport
   HYXN [extracellular] <-> HYXN [cytosol]

803. Xanthine ion-coupled transport, EC 2.A.40.-.-
   H+ [extracellular] + XAN [extracellular] <-> H+ [cytosol] + XAN [cytosol]

804. Transport Of Xanthine, EC 2.A.40.-.-
   H+ [extracellular] + XAN [extracellular] <-> H+ [cytosol] + XAN [cytosol]

805. xanthine transport via diffusion (extracellular to periplasm)
   XAN [extracellular] <-> XAN [cytosol]

806. xanthine reversible transport (periplasm)
   XAN [extracellular] <-> XAN [cytosol]

807. Transport Of Xanthine, Extracellular
   XAN [extracellular] <-> XAN [cytosol]

808. transport of xanthine [extraorganism-cytosol](secondary symport)
   H+ [extracellular] + XAN [extracellular] <-> H+ [cytosol] + XAN [cytosol]

809. Trans-Rxnbwi-115572.Ce.Maizeexp.Guanine_Guanine
   H+ [extracellular] + Guanine [extracellular] <-> H+ [cytosol] + Guanine [cytosol]

810. guanine transport in via proton symport (periplasm)
   H+ [extracellular] + Guanine [extracellular] <-> H+ [cytosol] + Guanine [cytosol]

811. Guanine transport via diffusion (extracellular to periplasm)
   Guanine [extracellular] <-> Guanine [cytosol]

812. Guanine transport via diffusion (periplasm)
   Guanine [extracellular] <-> Guanine [cytosol]

813. guanine mitochondrial transport via diffusion
   Guanine [extracellular] <-> Guanine [cytosol]

814. Guanine transport
   Guanine [extracellular] <-> Guanine [cytosol]

815. EX_gua_e
   Guanine [extracellular] <-> Guanine [cytosol]

816. EX_gua_e
   Guanine [extracellular] <-> Guanine [cytosol]

817. Trans-Rxnbwi-115572.Ce.Maizeexp.Guanosine_Guanosine
   H+ [extracellular] + Guanosine [extracellular] <-> H+ [cytosol] + Guanosine [cytosol]

818. guanosine transport in via proton symport (periplasm)
   H+ [extracellular] + Guanosine [extracellular] <-> H+ [cytosol] + Guanosine [cytosol]

819. guanosine transport via diffusion (extracellular to periplasm)
   Guanosine [extracellular] <-> Guanosine [cytosol]

820. guanosine mitochondrial transport via proton symport
   H+ [extracellular] + Guanosine [extracellular] <-> H+ [cytosol] + Guanosine [cytosol]

821. Trans-Rxnavi-26458.Ce.Brachyexp.Guanosine_Guanosine
   Guanosine [extracellular] <-> Guanosine [cytosol]

822. transport of guanosine [extraorganism-cytosol](secondary symport)
   H+ [extracellular] + Guanosine [extracellular] <-> H+ [cytosol] + Guanosine [cytosol]

823. Transport of guanosine
   H+ [extracellular] + Guanosine [extracellular] <-> H+ [cytosol] + Guanosine [cytosol]

824. Transport Of Deoxycytidine, Extracellular
   H+ [extracellular] + Deoxycytidine [extracellular] <-> H+ [cytosol] + Deoxycytidine [cytosol]

825. deoxycytidine transport in via proton symport (periplasm)
   H+ [extracellular] + Deoxycytidine [extracellular] <-> H+ [cytosol] + Deoxycytidine [cytosol]

826. deoxycytidine transport via diffusion (extracellular to periplasm)
   Deoxycytidine [extracellular] <-> Deoxycytidine [cytosol]

827. Trans-Rxnavi-26458.Ce.Brachyexp.Deoxycytidine_Deoxycytidine
   Deoxycytidine [extracellular] <-> Deoxycytidine [cytosol]

828. transport of deoxycytidine [extraorganism-cytosol](secondary symport)
   H+ [extracellular] + Deoxycytidine [extracellular] <-> H+ [cytosol] + Deoxycytidine [cytosol]

829. Potassium uptake, EC 1.A.1.-.-
   K+ [extracellular] <-> K+ [cytosol]

830. Trans-Rxnbwi-115525.Ce.Maizeexp.Na+_Na+
   H+ [extracellular] + Na+ [extracellular] <-> H+ [cytosol] + Na+ [cytosol]

831. phosphate Na+ symporter
   Phosphate [extracellular] + Na+ [extracellular] <-> Phosphate [cytosol] + Na+ [cytosol]

Subsystem: Transport